Glycerolipid metabolism in Saccharomyces cerevisiae S288C (part 3 of 3)
Subsystem of tarmod (hongzhonglu/AlphaGEM), a genome-scale metabolic model of Saccharomyces cerevisiae S288C. It holds 325 reactions and 37 genes.

reaction | equation | compartment | EC | gene rule | PMID
PE phospholipase A2 (1-18:0, 2-16:1), lipid particle | H2O + phosphatidylethanolamine (1-18:0, 2-16:1) => H+ + palmitoleate + 1-acylglycerophosphoethanolamine (18:0) | lp | 3.1.1.3 | A0A1D8PIX8 | 22345606
lysoPE (1-18:0) oleoyl-CoA acyltransferase, lipid particle | oleoyl-CoA + 1-acylglycerophosphoethanolamine (18:0) => CoA + phosphatidylethanolamine (1-18:0, 2-18:1) | lp | 3.1.1.3 | A0A1D8PL60 | 20016004
PE phospholipase A2 (1-18:0, 2-18:1), lipid particle | H2O + phosphatidylethanolamine (1-18:0, 2-18:1) => H+ + oleate + 1-acylglycerophosphoethanolamine (18:0) | lp | 3.1.1.3 | A0A1D8PIX8 | 22345606
PE phospholipase A2 (1-18:1, 2-16:1), lipid particle | H2O + phosphatidylethanolamine (1-18:1, 2-16:1) => H+ + palmitoleate + 1-acylglycerophosphoethanolamine (18:1) | lp | 3.1.1.3 | A0A1D8PIX8 | 22345606
lysoPE (1-18:1) oleoyl-CoA acyltransferase, lipid particle | oleoyl-CoA + 1-acylglycerophosphoethanolamine (18:1) => CoA + phosphatidylethanolamine (1-18:1, 2-18:1) | lp | 3.1.1.3 | A0A1D8PL60 | 20016004
PE phospholipase A2 (1-18:1, 2-18:1), lipid particle | H2O + phosphatidylethanolamine (1-18:1, 2-18:1) => H+ + oleate + 1-acylglycerophosphoethanolamine (18:1) | lp | 3.1.1.3 | A0A1D8PIX8 | 22345606
PA kinase (1-16:0, 2-16:1), Golgi membrane | phosphatidate (1-16:0, 2-16:1) + H+ + ATP <=> ADP + 1,2-diacylglycerol 3-diphosphate (1-16:0, 2-16:1) | gm | - | - | -
PA kinase (1-16:1, 2-16:1), Golgi membrane | phosphatidate (1-16:1, 2-16:1) + H+ + ATP <=> ADP + 1,2-diacylglycerol 3-diphosphate (1-16:1, 2-16:1) | gm | - | - | -
PA kinase (1-18:0, 2-16:1), Golgi membrane | phosphatidate (1-18:0, 2-16:1) + H+ + ATP <=> ADP + 1,2-diacylglycerol 3-diphosphate (1-18:0, 2-16:1) | gm | - | - | -
PA kinase (1-18:1, 2-16:1), Golgi membrane | phosphatidate (1-18:1, 2-16:1) + H+ + ATP <=> ADP + 1,2-diacylglycerol 3-diphosphate (1-18:1, 2-16:1) | gm | - | - | -
PA kinase (1-16:0, 2-18:1), Golgi membrane | phosphatidate (1-16:0, 2-18:1) + H+ + ATP <=> ADP + 1,2-diacylglycerol 3-diphosphate (1-16:0, 2-18:1) | gm | - | - | -
PA kinase (1-16:1, 2-18:1), Golgi membrane | phosphatidate (1-16:1, 2-18:1) + H+ + ATP <=> ADP + 1,2-diacylglycerol 3-diphosphate (1-16:1, 2-18:1) | gm | - | - | -
PA kinase (1-18:0, 2-18:1), Golgi membrane | phosphatidate (1-18:0, 2-18:1) + H+ + ATP <=> ADP + 1,2-diacylglycerol 3-diphosphate (1-18:0, 2-18:1) | gm | - | - | -
PA kinase (1-18:1, 2-18:1), Golgi membrane | phosphatidate (1-18:1, 2-18:1) + H+ + ATP <=> ADP + 1,2-diacylglycerol 3-diphosphate (1-18:1, 2-18:1) | gm | - | - | -
acyl-CoA:sn-glycerol-3-phosphate 1-O-acyltransferase | Acyl-CoA + 1-acyl-sn-glycerol 3-phosphate <=> CoA + 1,2-diacyl-sn-glycerol 3-phosphate | er | 2.3.1.51 | A0A1D8PD80 or A0A1D8PIA5 or A0A1D8PRJ0 or A0A1D8PJM5 or A0A1D8PHY7 or Q5ADY2 or A0A1D8PJC7 | -
D-Glyceraldehyde:NAD+ oxidoreductase | D-glyceraldehyde + H2O + NAD <=> 2 H+ + NADH + D-Glycerate | cytosol | 1.2.1.3 | Q5AH20 or A0A1D8PC76 | -
Glycerol-2-phosphate phosphohydrolase | H2O + glycerol 2-phosphate(2-) => glycerol + phosphate | cytosol | 3.1.3.19 | - | -
glycerol-1-phosphate phosphohydrolase | H2O + glycerol 1-phosphate => glycerol + phosphate | cytosol | - | Q5A7M9 | -
PA phosphatase (1-16:0, 2-16:1), vacuolar membrane | phosphatidate (1-16:0, 2-16:1) + H2O => phosphate + diglyceride (1-16:0, 2-16:1) + 2 H+ | vm | 3.1.3.4, 3.1.3.81 | Q59TT9 or Q59W68 or Q5AH74 or A0A1D8PPA6 | 22345606
PA phosphatase (1-16:0, 2-18:1), vacuolar membrane | H2O + phosphatidate (1-16:0, 2-18:1) => phosphate + diglyceride (1-16:0, 2-18:1) + 2 H+ | vm | 3.1.3.4, 3.1.3.81 | Q59TT9 or Q59W68 or Q5AH74 or A0A1D8PPA6 | 22345606
PA phosphatase (1-16:1, 2-16:1), vacuolar membrane | H2O + phosphatidate (1-16:1, 2-16:1) => phosphate + diglyceride (1-16:1, 2-16:1) + 2 H+ | vm | 3.1.3.4, 3.1.3.81 | Q59TT9 or Q59W68 or Q5AH74 or A0A1D8PPA6 | 22345606
PA phosphatase (1-16:1, 2-18:1), vacuolar membrane | H2O + phosphatidate (1-16:1, 2-18:1) => phosphate + diglyceride (1-16:1, 2-18:1) + 2 H+ | vm | 3.1.3.4, 3.1.3.81 | Q59TT9 or Q59W68 or Q5AH74 or A0A1D8PPA6 | 22345606
PA phosphatase (1-18:0, 2-16:1), vacuolar membrane | H2O + phosphatidate (1-18:0, 2-16:1) => phosphate + diglyceride (1-18:0, 2-16:1) + 2 H+ | vm | 3.1.3.4, 3.1.3.81 | Q59TT9 or Q59W68 or Q5AH74 or A0A1D8PPA6 | 22345606
PA phosphatase (1-18:0, 2-18:1), vacuolar membrane | H2O + phosphatidate (1-18:0, 2-18:1) => phosphate + diglyceride (1-18:0, 2-18:1) + 2 H+ | vm | 3.1.3.4, 3.1.3.81 | Q59TT9 or Q59W68 or Q5AH74 or A0A1D8PPA6 | 22345606
PA phosphatase (1-18:1, 2-16:1), vacuolar membrane | H2O + phosphatidate (1-18:1, 2-16:1) => phosphate + diglyceride (1-18:1, 2-16:1) + 2 H+ | vm | 3.1.3.4, 3.1.3.81 | Q59TT9 or Q59W68 or Q5AH74 or A0A1D8PPA6 | 22345606
PA phosphatase (1-18:1, 2-18:1), vacuolar membrane | H2O + phosphatidate (1-18:1, 2-18:1) => phosphate + diglyceride (1-18:1, 2-18:1) + 2 H+ | vm | 3.1.3.4, 3.1.3.81 | Q59TT9 or Q59W68 or Q5AH74 or A0A1D8PPA6 | 22345606
diacylglycerol acyltransferase (1-16:0, 2-16:1, 3-16:0), lipid particle | palmitoyl-CoA + diglyceride (1-16:0, 2-16:1) => CoA + triglyceride (1-16:0, 2-16:1, 3-16:0) | lp | 2.3.1.20, 2.3.1.22 | Q59SS8 | 22345606
TAG lipase (1-16:0, 2-16:1, 3-16:0), lipid particle | triglyceride (1-16:0, 2-16:1, 3-16:0) + H2O => H+ + palmitate + diglyceride (1-16:0, 2-16:1) | lp | 3.1.1.-, 3.1.1.3 | A0A1D8PIX8 or A0A1D8PL60 or Q5AM72 or Q5A4N0 or A0A1D8PIA5 or A0A1D8PRJ0 or A0A1D8PDD7 | 22345606
diacylglycerol acyltransferase (1-16:0, 2-16:1, 3-16:1), lipid particle | palmitoleoyl-CoA(4-) + diglyceride (1-16:0, 2-16:1) => CoA + triglyceride (1-16:0, 2-16:1, 3-16:1) | lp | 2.3.1.20, 2.3.1.22 | Q59SS8 | 22345606
TAG lipase (1-16:0, 2-16:1, 3-16:1), lipid particle | triglyceride (1-16:0, 2-16:1, 3-16:1) + H2O => H+ + palmitoleate + diglyceride (1-16:0, 2-16:1) | lp | 3.1.1.-, 3.1.1.3 | A0A1D8PIX8 or A0A1D8PL60 or Q5AM72 or A0A1D8PIA5 or A0A1D8PRJ0 or A0A1D8PDD7 | 22345606
diacylglycerol acyltransferase (1-16:0, 2-16:1, 3-18:0), lipid particle | stearoyl-CoA + diglyceride (1-16:0, 2-16:1) => CoA + triglyceride (1-16:0, 2-16:1, 3-18:0) | lp | 2.3.1.20, 2.3.1.22 | Q59SS8 | 22345606
TAG lipase (1-16:0, 2-16:1, 3-18:0), lipid particle | triglyceride (1-16:0, 2-16:1, 3-18:0) + H2O => H+ + stearate + diglyceride (1-16:0, 2-16:1) | lp | 3.1.1.-, 3.1.1.3 | A0A1D8PIX8 or A0A1D8PL60 or Q5AM72 or A0A1D8PIA5 or A0A1D8PRJ0 or A0A1D8PDD7 | 22345606
diacylglycerol acyltransferase (1-16:0, 2-16:1, 3-18:1), lipid particle | oleoyl-CoA + diglyceride (1-16:0, 2-16:1) => CoA + triglyceride (1-16:0, 2-16:1, 3-18:1) | lp | 2.3.1.20, 2.3.1.22 | Q59SS8 | 22345606
TAG lipase (1-16:0, 2-16:1, 3-18:1), lipid particle | triglyceride (1-16:0, 2-16:1, 3-18:1) + H2O => H+ + oleate + diglyceride (1-16:0, 2-16:1) | lp | 3.1.1.-, 3.1.1.3 | A0A1D8PIX8 or A0A1D8PL60 or Q5AM72 or A0A1D8PIA5 or A0A1D8PRJ0 or A0A1D8PDD7 | 22345606
DAG lipase (1-16:0, 2-16:1), lipid particle | diglyceride (1-16:0, 2-16:1) + H2O => H+ + palmitoleate + 1-monoglyceride (16:0) | lp | 3.1.1.3 | A0A1D8PL60 | 22345606
MAG lipase (1-16:0), lipid particle | H2O + 1-monoglyceride (16:0) => H+ + palmitate + glycerol | lp | 3.1.1.23 | A0A1D8PR14 or A0A1D8PHY7 or Q5ABA5 or Q5ADY2 or A0A1D8PEQ8 or A0A1D8PHY7 or A0A1D8PJC7 | 22345606
diacylglycerol acyltransferase (1-16:0, 2-18:1, 3-16:0), lipid particle | palmitoyl-CoA + diglyceride (1-16:0, 2-18:1) => CoA + triglyceride (1-16:0, 2-18:1, 3-16:0) | lp | 2.3.1.20, 2.3.1.22 | Q59SS8 | 22345606
TAG lipase (1-16:0, 2-18:1, 3-16:0), lipid particle | triglyceride (1-16:0, 2-18:1, 3-16:0) + H2O => H+ + palmitate + diglyceride (1-16:0, 2-18:1) | lp | 3.1.1.-, 3.1.1.3 | A0A1D8PIX8 or A0A1D8PL60 or Q5AM72 or A0A1D8PIA5 or A0A1D8PRJ0 or A0A1D8PDD7 | 22345606
diacylglycerol acyltransferase (1-16:0, 2-18:1, 3-16:1), lipid particle | palmitoleoyl-CoA(4-) + diglyceride (1-16:0, 2-18:1) => CoA + triglyceride (1-16:0, 2-18:1, 3-16:1) | lp | 2.3.1.20, 2.3.1.22 | Q59SS8 | 22345606
TAG lipase (1-16:0, 2-18:1, 3-16:1), lipid particle | triglyceride (1-16:0, 2-18:1, 3-16:1) + H2O => H+ + palmitoleate + diglyceride (1-16:0, 2-18:1) | lp | 3.1.1.-, 3.1.1.3 | A0A1D8PIX8 or A0A1D8PL60 or Q5AM72 or A0A1D8PIA5 or A0A1D8PRJ0 or A0A1D8PDD7 | 22345606
diacylglycerol acyltransferase (1-16:0, 2-18:1, 3-18:0), lipid particle | stearoyl-CoA + diglyceride (1-16:0, 2-18:1) => CoA + triglyceride (1-16:0, 2-18:1, 3-18:0) | lp | 2.3.1.20, 2.3.1.22 | Q59SS8 | 22345606
TAG lipase (1-16:0, 2-18:1, 3-18:0), lipid particle | triglyceride (1-16:0, 2-18:1, 3-18:0) + H2O => H+ + stearate + diglyceride (1-16:0, 2-18:1) | lp | 3.1.1.-, 3.1.1.3 | A0A1D8PIX8 or A0A1D8PL60 or Q5AM72 or A0A1D8PIA5 or A0A1D8PRJ0 or A0A1D8PDD7 | 22345606
diacylglycerol acyltransferase (1-16:0, 2-18:1, 3-18:1), lipid particle | oleoyl-CoA + diglyceride (1-16:0, 2-18:1) => CoA + triglyceride (1-16:0, 2-18:1, 3-18:1) | lp | 2.3.1.20, 2.3.1.22 | Q59SS8 | 22345606
TAG lipase (1-16:0, 2-18:1, 3-18:1), lipid particle | triglyceride (1-16:0, 2-18:1, 3-18:1) + H2O => H+ + oleate + diglyceride (1-16:0, 2-18:1) | lp | 3.1.1.-, 3.1.1.3 | A0A1D8PIX8 or A0A1D8PL60 or Q5AM72 or A0A1D8PIA5 or A0A1D8PRJ0 or A0A1D8PDD7 | 22345606
DAG lipase (1-16:0, 2-18:1), lipid particle | diglyceride (1-16:0, 2-18:1) + H2O => H+ + oleate + 1-monoglyceride (16:0) | lp | 3.1.1.3 | A0A1D8PL60 | 22345606
diacylglycerol acyltransferase (1-16:1, 2-16:1, 3-16:0), lipid particle | palmitoyl-CoA + diglyceride (1-16:1, 2-16:1) => CoA + triglyceride (1-16:1, 2-16:1, 3-16:0) | lp | 2.3.1.20, 2.3.1.22 | Q59SS8 | 22345606
TAG lipase (1-16:1, 2-16:1, 3-16:0), lipid particle | triglyceride (1-16:1, 2-16:1, 3-16:0) + H2O => H+ + palmitate + diglyceride (1-16:1, 2-16:1) | lp | 3.1.1.-, 3.1.1.3 | A0A1D8PIX8 or A0A1D8PL60 or Q5AM72 or A0A1D8PIA5 or A0A1D8PRJ0 or A0A1D8PDD7 | 22345606
diacylglycerol acyltransferase (1-16:1, 2-16:1, 3-16:1), lipid particle | palmitoleoyl-CoA(4-) + diglyceride (1-16:1, 2-16:1) => CoA + triglyceride (1-16:1, 2-16:1, 3-16:1) | lp | 2.3.1.20, 2.3.1.22 | Q59SS8 | 22345606
TAG lipase (1-16:1, 2-16:1, 3-16:1), lipid particle | triglyceride (1-16:1, 2-16:1, 3-16:1) + H2O => H+ + palmitoleate + diglyceride (1-16:1, 2-16:1) | lp | 3.1.1.-, 3.1.1.3 | A0A1D8PIX8 or A0A1D8PL60 or Q5AM72 or A0A1D8PIA5 or A0A1D8PRJ0 or A0A1D8PDD7 | 22345606
diacylglycerol acyltransferase (1-16:1, 2-16:1, 3-18:0), lipid particle | stearoyl-CoA + diglyceride (1-16:1, 2-16:1) => CoA + triglyceride (1-16:1, 2-16:1, 3-18:0) | lp | 2.3.1.20, 2.3.1.22 | Q59SS8 | 22345606
TAG lipase (1-16:1, 2-16:1, 3-18:0), lipid particle | triglyceride (1-16:1, 2-16:1, 3-18:0) + H2O => H+ + stearate + diglyceride (1-16:1, 2-16:1) | lp | 3.1.1.-, 3.1.1.3 | A0A1D8PIX8 or A0A1D8PL60 or Q5AM72 or A0A1D8PIA5 or A0A1D8PRJ0 or A0A1D8PDD7 | 22345606
diacylglycerol acyltransferase (1-16:1, 2-16:1, 3-18:1), lipid particle | oleoyl-CoA + diglyceride (1-16:1, 2-16:1) => CoA + triglyceride (1-16:1, 2-16:1, 3-18:1) | lp | 2.3.1.20, 2.3.1.22 | Q59SS8 | 22345606
TAG lipase (1-16:1, 2-16:1, 3-18:1), lipid particle | triglyceride (1-16:1, 2-16:1, 3-18:1) + H2O => H+ + oleate + diglyceride (1-16:1, 2-16:1) | lp | 3.1.1.-, 3.1.1.3 | A0A1D8PIX8 or A0A1D8PL60 or Q5AM72 or A0A1D8PIA5 or A0A1D8PRJ0 or A0A1D8PDD7 | 22345606
DAG lipase (1-16:1, 2-16:1), lipid particle | diglyceride (1-16:1, 2-16:1) + H2O => H+ + palmitoleate + 1-monoglyceride (16:1) | lp | 3.1.1.3 | Q5A4N0 or A0A1D8PL60 | 22345606
MAG lipase (1-16:1), lipid particle | H2O + 1-monoglyceride (16:1) => H+ + palmitoleate + glycerol | lp | 3.1.1.23 | A0A1D8PR14 or A0A1D8PHY7 or Q5ABA5 or Q5ADY2 or A0A1D8PEQ8 or A0A1D8PHY7 or A0A1D8PJC7 | 22345606
diacylglycerol acyltransferase (1-16:1, 2-18:1, 3-16:0), lipid particle | palmitoyl-CoA + diglyceride (1-16:1, 2-18:1) => CoA + triglyceride (1-16:1, 2-18:1, 3-16:0) | lp | 2.3.1.20, 2.3.1.22 | Q59SS8 | 22345606
TAG lipase (1-16:1, 2-18:1, 3-16:0), lipid particle | triglyceride (1-16:1, 2-18:1, 3-16:0) + H2O => H+ + palmitate + diglyceride (1-16:1, 2-18:1) | lp | 3.1.1.-, 3.1.1.3 | A0A1D8PIX8 or A0A1D8PL60 or Q5AM72 or A0A1D8PIA5 or A0A1D8PRJ0 or A0A1D8PDD7 | 22345606
diacylglycerol acyltransferase (1-16:1, 2-18:1, 3-16:1), lipid particle | palmitoleoyl-CoA(4-) + diglyceride (1-16:1, 2-18:1) => CoA + triglyceride (1-16:1, 2-18:1, 3-16:1) | lp | 2.3.1.20, 2.3.1.22 | Q59SS8 | 22345606
TAG lipase (1-16:1, 2-18:1, 3-16:1), lipid particle | triglyceride (1-16:1, 2-18:1, 3-16:1) + H2O => H+ + palmitoleate + diglyceride (1-16:1, 2-18:1) | lp | 3.1.1.-, 3.1.1.3 | A0A1D8PIX8 or A0A1D8PL60 or Q5AM72 or A0A1D8PIA5 or A0A1D8PRJ0 or A0A1D8PDD7 | 22345606
diacylglycerol acyltransferase (1-16:1, 2-18:1, 3-18:0), lipid particle | stearoyl-CoA + diglyceride (1-16:1, 2-18:1) => CoA + triglyceride (1-16:1, 2-18:1, 3-18:0) | lp | 2.3.1.20, 2.3.1.22 | Q59SS8 | 22345606
TAG lipase (1-16:1, 2-18:1, 3-18:0), lipid particle | triglyceride (1-16:1, 2-18:1, 3-18:0) + H2O => H+ + stearate + diglyceride (1-16:1, 2-18:1) | lp | 3.1.1.-, 3.1.1.3 | A0A1D8PIX8 or A0A1D8PL60 or Q5AM72 or A0A1D8PIA5 or A0A1D8PRJ0 or A0A1D8PDD7 | 22345606
diacylglycerol acyltransferase (1-16:1, 2-18:1, 3-18:1), lipid particle | oleoyl-CoA + diglyceride (1-16:1, 2-18:1) => CoA + triglyceride (1-16:1, 2-18:1, 3-18:1) | lp | 2.3.1.20, 2.3.1.22 | Q59SS8 | 22345606
TAG lipase (1-16:1, 2-18:1, 3-18:1), lipid particle | triglyceride (1-16:1, 2-18:1, 3-18:1) + H2O => H+ + oleate + diglyceride (1-16:1, 2-18:1) | lp | 3.1.1.-, 3.1.1.3 | A0A1D8PIX8 or A0A1D8PL60 or Q5AM72 or A0A1D8PIA5 or A0A1D8PRJ0 or A0A1D8PDD7 | 22345606
DAG lipase (1-16:1, 2-18:1), lipid particle | diglyceride (1-16:1, 2-18:1) + H2O => H+ + oleate + 1-monoglyceride (16:1) | lp | 3.1.1.3 | A0A1D8PL60 | 22345606
diacylglycerol acyltransferase (1-18:0, 2-16:1, 3-16:0), lipid particle | palmitoyl-CoA + diglyceride (1-18:0, 2-16:1) => CoA + triglyceride (1-18:0, 2-16:1, 3-16:0) | lp | 2.3.1.20, 2.3.1.22 | Q59SS8 | 22345606
TAG lipase (1-18:0, 2-16:1, 3-16:0), lipid particle | triglyceride (1-18:0, 2-16:1, 3-16:0) + H2O => H+ + palmitate + diglyceride (1-18:0, 2-16:1) | lp | 3.1.1.-, 3.1.1.3 | A0A1D8PIX8 or A0A1D8PL60 or Q5AM72 or A0A1D8PIA5 or A0A1D8PRJ0 or A0A1D8PDD7 | 22345606
diacylglycerol acyltransferase (1-18:0, 2-16:1, 3-16:1), lipid particle | palmitoleoyl-CoA(4-) + diglyceride (1-18:0, 2-16:1) => CoA + triglyceride (1-18:0, 2-16:1, 3-16:1) | lp | 2.3.1.20, 2.3.1.22 | Q59SS8 | 22345606
TAG lipase (1-18:0, 2-16:1, 3-16:1), lipid particle | triglyceride (1-18:0, 2-16:1, 3-16:1) + H2O => H+ + palmitoleate + diglyceride (1-18:0, 2-16:1) | lp | 3.1.1.-, 3.1.1.3 | A0A1D8PIX8 or A0A1D8PL60 or Q5AM72 or A0A1D8PIA5 or A0A1D8PRJ0 or A0A1D8PDD7 | 22345606
diacylglycerol acyltransferase (1-18:0, 2-16:1, 3-18:0), lipid particle | stearoyl-CoA + diglyceride (1-18:0, 2-16:1) => CoA + triglyceride (1-18:0, 2-16:1, 3-18:0) | lp | 2.3.1.20, 2.3.1.22 | Q59SS8 | 22345606
TAG lipase (1-18:0, 2-16:1, 3-18:0), lipid particle | triglyceride (1-18:0, 2-16:1, 3-18:0) + H2O => H+ + stearate + diglyceride (1-18:0, 2-16:1) | lp | 3.1.1.-, 3.1.1.3 | A0A1D8PIX8 or A0A1D8PL60 or Q5AM72 or A0A1D8PIA5 or A0A1D8PRJ0 or A0A1D8PDD7 | 22345606
diacylglycerol acyltransferase (1-18:0, 2-16:1, 3-18:1), lipid particle | oleoyl-CoA + diglyceride (1-18:0, 2-16:1) => CoA + triglyceride (1-18:0, 2-16:1, 3-18:1) | lp | 2.3.1.20, 2.3.1.22 | Q59SS8 | 22345606
TAG lipase (1-18:0, 2-16:1, 3-18:1), lipid particle | triglyceride (1-18:0, 2-16:1, 3-18:1) + H2O => H+ + oleate + diglyceride (1-18:0, 2-16:1) | lp | 3.1.1.-, 3.1.1.3 | A0A1D8PIX8 or A0A1D8PL60 or Q5AM72 or A0A1D8PIA5 or A0A1D8PRJ0 or A0A1D8PDD7 | 22345606
DAG lipase (1-18:0, 2-16:1), lipid particle | diglyceride (1-18:0, 2-16:1) + H2O => H+ + palmitoleate + 1-monoglyceride (18:0) | lp | 3.1.1.3 | A0A1D8PL60 | 22345606
MAG lipase (1-18:0), lipid particle | H2O + 1-monoglyceride (18:0) => H+ + stearate + glycerol | lp | 3.1.1.23 | A0A1D8PR14 or A0A1D8PHY7 or Q5ABA5 or Q5ADY2 or A0A1D8PEQ8 or A0A1D8PHY7 or A0A1D8PJC7 | 22345606
diacylglycerol acyltransferase (1-18:0, 2-18:1, 3-16:0), lipid particle | palmitoyl-CoA + diglyceride (1-18:0, 2-18:1) => CoA + triglyceride (1-18:0, 2-18:1, 3-16:0) | lp | 2.3.1.20, 2.3.1.22 | Q59SS8 | 22345606
TAG lipase (1-18:0, 2-18:1, 3-16:0), lipid particle | triglyceride (1-18:0, 2-18:1, 3-16:0) + H2O => H+ + palmitate + diglyceride (1-18:0, 2-18:1) | lp | 3.1.1.-, 3.1.1.3 | A0A1D8PIX8 or A0A1D8PL60 or Q5AM72 or A0A1D8PIA5 or A0A1D8PRJ0 or A0A1D8PDD7 | 22345606
diacylglycerol acyltransferase (1-18:0, 2-18:1, 3-16:1), lipid particle | palmitoleoyl-CoA(4-) + diglyceride (1-18:0, 2-18:1) => CoA + triglyceride (1-18:0, 2-18:1, 3-16:1) | lp | 2.3.1.20, 2.3.1.22 | Q59SS8 | 22345606
TAG lipase (1-18:0, 2-18:1, 3-16:1), lipid particle | triglyceride (1-18:0, 2-18:1, 3-16:1) + H2O => H+ + palmitoleate + diglyceride (1-18:0, 2-18:1) | lp | 3.1.1.-, 3.1.1.3 | A0A1D8PIX8 or A0A1D8PL60 or Q5AM72 or A0A1D8PIA5 or A0A1D8PRJ0 or A0A1D8PDD7 | 22345606
diacylglycerol acyltransferase (1-18:0, 2-18:1, 3-18:0), lipid particle | stearoyl-CoA + diglyceride (1-18:0, 2-18:1) => CoA + triglyceride (1-18:0, 2-18:1, 3-18:0) | lp | 2.3.1.20, 2.3.1.22 | Q59SS8 | 22345606
TAG lipase (1-18:0, 2-18:1, 3-18:0), lipid particle | triglyceride (1-18:0, 2-18:1, 3-18:0) + H2O => H+ + stearate + diglyceride (1-18:0, 2-18:1) | lp | 3.1.1.-, 3.1.1.3 | A0A1D8PIX8 or A0A1D8PL60 or Q5AM72 or A0A1D8PIA5 or A0A1D8PRJ0 or A0A1D8PDD7 | 22345606
diacylglycerol acyltransferase (1-18:0, 2-18:1, 3-18:1), lipid particle | oleoyl-CoA + diglyceride (1-18:0, 2-18:1) => CoA + triglyceride (1-18:0, 2-18:1, 3-18:1) | lp | 2.3.1.20, 2.3.1.22 | Q59SS8 | 22345606
TAG lipase (1-18:0, 2-18:1, 3-18:1), lipid particle | triglyceride (1-18:0, 2-18:1, 3-18:1) + H2O => H+ + oleate + diglyceride (1-18:0, 2-18:1) | lp | 3.1.1.-, 3.1.1.3 | A0A1D8PIX8 or A0A1D8PL60 or Q5AM72 or A0A1D8PIA5 or A0A1D8PRJ0 or A0A1D8PDD7 | 22345606
DAG lipase (1-18:0, 2-18:1), lipid particle | diglyceride (1-18:0, 2-18:1) + H2O => H+ + oleate + 1-monoglyceride (18:0) | lp | 3.1.1.3 | A0A1D8PL60 | 22345606
diacylglycerol acyltransferase (1-18:1, 2-16:1, 3-16:0), lipid particle | palmitoyl-CoA + diglyceride (1-18:1, 2-16:1) => CoA + triglyceride (1-18:1, 2-16:1, 3-16:0) | lp | 2.3.1.20, 2.3.1.22 | Q59SS8 | 22345606
TAG lipase (1-18:1, 2-16:1, 3-16:0), lipid particle | triglyceride (1-18:1, 2-16:1, 3-16:0) + H2O => H+ + palmitate + diglyceride (1-18:1, 2-16:1) | lp | 3.1.1.-, 3.1.1.3 | A0A1D8PIX8 or A0A1D8PL60 or Q5AM72 or A0A1D8PIA5 or A0A1D8PRJ0 or A0A1D8PDD7 | 22345606
diacylglycerol acyltransferase (1-18:1, 2-16:1, 3-16:1), lipid particle | palmitoleoyl-CoA(4-) + diglyceride (1-18:1, 2-16:1) => CoA + triglyceride (1-18:1, 2-16:1, 3-16:1) | lp | 2.3.1.20, 2.3.1.22 | Q59SS8 | 22345606
TAG lipase (1-18:1, 2-16:1, 3-16:1), lipid particle | triglyceride (1-18:1, 2-16:1, 3-16:1) + H2O => H+ + palmitoleate + diglyceride (1-18:1, 2-16:1) | lp | 3.1.1.-, 3.1.1.3 | A0A1D8PIX8 or A0A1D8PL60 or Q5AM72 or A0A1D8PIA5 or A0A1D8PRJ0 or A0A1D8PDD7 | 22345606
diacylglycerol acyltransferase (1-18:1, 2-16:1, 3-18:0), lipid particle | stearoyl-CoA + diglyceride (1-18:1, 2-16:1) => CoA + triglyceride (1-18:1, 2-16:1, 3-18:0) | lp | 2.3.1.20, 2.3.1.22 | Q59SS8 | 22345606
TAG lipase (1-18:1, 2-16:1, 3-18:0), lipid particle | triglyceride (1-18:1, 2-16:1, 3-18:0) + H2O => H+ + stearate + diglyceride (1-18:1, 2-16:1) | lp | 3.1.1.-, 3.1.1.3 | A0A1D8PIX8 or A0A1D8PL60 or Q5AM72 or A0A1D8PIA5 or A0A1D8PRJ0 or A0A1D8PDD7 | 22345606
diacylglycerol acyltransferase (1-18:1, 2-16:1, 3-18:1), lipid particle | oleoyl-CoA + diglyceride (1-18:1, 2-16:1) => CoA + triglyceride (1-18:1, 2-16:1, 3-18:1) | lp | 2.3.1.20, 2.3.1.22 | Q59SS8 | 22345606
TAG lipase (1-18:1, 2-16:1, 3-18:1), lipid particle | triglyceride (1-18:1, 2-16:1, 3-18:1) + H2O => H+ + oleate + diglyceride (1-18:1, 2-16:1) | lp | 3.1.1.-, 3.1.1.3 | A0A1D8PIX8 or A0A1D8PL60 or Q5AM72 or A0A1D8PIA5 or A0A1D8PRJ0 or A0A1D8PDD7 | 22345606
DAG lipase (1-18:1, 2-16:1), lipid particle | diglyceride (1-18:1, 2-16:1) + H2O => H+ + palmitoleate + 1-monoglyceride (18:1) | lp | 3.1.1.3 | A0A1D8PL60 | 22345606
MAG lipase (1-18:1), lipid particle | H2O + 1-monoglyceride (18:1) => H+ + oleate + glycerol | lp | 3.1.1.23 | A0A1D8PR14 or A0A1D8PHY7 or Q5ABA5 or Q5ADY2 or A0A1D8PEQ8 or A0A1D8PHY7 or A0A1D8PJC7 | 22345606
diacylglycerol acyltransferase (1-18:1, 2-18:1, 3-16:0), lipid particle | palmitoyl-CoA + diglyceride (1-18:1, 2-18:1) => CoA + triglyceride (1-18:1, 2-18:1, 3-16:0) | lp | 2.3.1.20, 2.3.1.22 | Q59SS8 | 22345606
TAG lipase (1-18:1, 2-18:1, 3-16:0), lipid particle | triglyceride (1-18:1, 2-18:1, 3-16:0) + H2O => H+ + palmitate + diglyceride (1-18:1, 2-18:1) | lp | 3.1.1.-, 3.1.1.3 | A0A1D8PIX8 or A0A1D8PL60 or Q5AM72 or A0A1D8PIA5 or A0A1D8PRJ0 or A0A1D8PDD7 | 22345606
diacylglycerol acyltransferase (1-18:1, 2-18:1, 3-16:1), lipid particle | palmitoleoyl-CoA(4-) + diglyceride (1-18:1, 2-18:1) => CoA + triglyceride (1-18:1, 2-18:1, 3-16:1) | lp | 2.3.1.20, 2.3.1.22 | Q59SS8 | 22345606
TAG lipase (1-18:1, 2-18:1, 3-16:1), lipid particle | triglyceride (1-18:1, 2-18:1, 3-16:1) + H2O => H+ + palmitoleate + diglyceride (1-18:1, 2-18:1) | lp | 3.1.1.-, 3.1.1.3 | A0A1D8PIX8 or A0A1D8PL60 or Q5AM72 or A0A1D8PIA5 or A0A1D8PRJ0 or A0A1D8PDD7 | 22345606
diacylglycerol acyltransferase (1-18:1, 2-18:1, 3-18:0), lipid particle | stearoyl-CoA + diglyceride (1-18:1, 2-18:1) => CoA + triglyceride (1-18:1, 2-18:1, 3-18:0) | lp | 2.3.1.20, 2.3.1.22 | Q59SS8 | 22345606
TAG lipase (1-18:1, 2-18:1, 3-18:0), lipid particle | triglyceride (1-18:1, 2-18:1, 3-18:0) + H2O => H+ + stearate + diglyceride (1-18:1, 2-18:1) | lp | 3.1.1.-, 3.1.1.3 | A0A1D8PIX8 or A0A1D8PL60 or Q5AM72 or A0A1D8PIA5 or A0A1D8PRJ0 or A0A1D8PDD7 | 22345606
diacylglycerol acyltransferase (1-18:1, 2-18:1, 3-18:1), lipid particle | oleoyl-CoA + diglyceride (1-18:1, 2-18:1) => CoA + triglyceride (1-18:1, 2-18:1, 3-18:1) | lp | 2.3.1.20, 2.3.1.22 | Q59SS8 | 22345606
TAG lipase (1-18:1, 2-18:1, 3-18:1), lipid particle | triglyceride (1-18:1, 2-18:1, 3-18:1) + H2O => H+ + oleate + diglyceride (1-18:1, 2-18:1) | lp | 3.1.1.-, 3.1.1.3 | A0A1D8PIX8 or A0A1D8PL60 or Q5AM72 or A0A1D8PIA5 or A0A1D8PRJ0 or A0A1D8PDD7 | 22345606
DAG lipase (1-18:1, 2-18:1), lipid particle | diglyceride (1-18:1, 2-18:1) + H2O => H+ + oleate + 1-monoglyceride (18:1) | lp | 3.1.1.3 | A0A1D8PL60 | 22345606
DGPP phosphatase (1-16:0, 2-16:1), vacuolar membrane | H2O + 1,2-diacylglycerol 3-diphosphate (1-16:0, 2-16:1) => phosphatidate (1-16:0, 2-16:1) + phosphate + 2 H+ | vm | 3.1.3.4, 3.1.3.81 | Q59TT9 or Q59W68 or Q5AH74 or A0A1D8PPA6 | 22345606
PA kinase (1-16:0, 2-16:1), vacuolar membrane | phosphatidate (1-16:0, 2-16:1) + H+ + ATP <=> ADP + 1,2-diacylglycerol 3-diphosphate (1-16:0, 2-16:1) | vm | - | - | -
DGPP phosphatase (1-16:1, 2-16:1), vacuolar membrane | H2O + 1,2-diacylglycerol 3-diphosphate (1-16:1, 2-16:1) => phosphate + phosphatidate (1-16:1, 2-16:1) + 2 H+ | vm | 3.1.3.4, 3.1.3.81 | Q59TT9 or Q59W68 or Q5AH74 or A0A1D8PPA6 | 22345606
PA kinase (1-16:1, 2-16:1), vacuolar membrane | phosphatidate (1-16:1, 2-16:1) + H+ + ATP <=> ADP + 1,2-diacylglycerol 3-diphosphate (1-16:1, 2-16:1) | vm | - | - | -
DGPP phosphatase (1-18:0, 2-16:1), vacuolar membrane | H2O + 1,2-diacylglycerol 3-diphosphate (1-18:0, 2-16:1) => phosphate + phosphatidate (1-18:0, 2-16:1) + 2 H+ | vm | 3.1.3.4, 3.1.3.81 | Q59TT9 or Q59W68 or Q5AH74 or A0A1D8PPA6 | 22345606
PA kinase (1-18:0, 2-16:1), vacuolar membrane | phosphatidate (1-18:0, 2-16:1) + H+ + ATP <=> ADP + 1,2-diacylglycerol 3-diphosphate (1-18:0, 2-16:1) | vm | - | - | -
DGPP phosphatase (1-18:1, 2-16:1), vacuolar membrane | H2O + 1,2-diacylglycerol 3-diphosphate (1-18:1, 2-16:1) => phosphate + phosphatidate (1-18:1, 2-16:1) + 2 H+ | vm | 3.1.3.4, 3.1.3.81 | Q59TT9 or Q59W68 or Q5AH74 or A0A1D8PPA6 | 22345606
PA kinase (1-18:1, 2-16:1), vacuolar membrane | phosphatidate (1-18:1, 2-16:1) + H+ + ATP <=> ADP + 1,2-diacylglycerol 3-diphosphate (1-18:1, 2-16:1) | vm | - | - | -
DGPP phosphatase (1-16:0, 2-18:1), vacuolar membrane | H2O + 1,2-diacylglycerol 3-diphosphate (1-16:0, 2-18:1) => phosphate + phosphatidate (1-16:0, 2-18:1) + 2 H+ | vm | 3.1.3.4, 3.1.3.81 | Q59TT9 or Q59W68 or Q5AH74 or A0A1D8PPA6 | 22345606
PA kinase (1-16:0, 2-18:1), vacuolar membrane | phosphatidate (1-16:0, 2-18:1) + H+ + ATP <=> ADP + 1,2-diacylglycerol 3-diphosphate (1-16:0, 2-18:1) | vm | - | - | -
DGPP phosphatase (1-16:1, 2-18:1), vacuolar membrane | H2O + 1,2-diacylglycerol 3-diphosphate (1-16:1, 2-18:1) => phosphate + phosphatidate (1-16:1, 2-18:1) + 2 H+ | vm | 3.1.3.4, 3.1.3.81 | Q59TT9 or Q59W68 or Q5AH74 or A0A1D8PPA6 | 22345606
PA kinase (1-16:1, 2-18:1), vacuolar membrane | phosphatidate (1-16:1, 2-18:1) + H+ + ATP <=> ADP + 1,2-diacylglycerol 3-diphosphate (1-16:1, 2-18:1) | vm | - | - | -
DGPP phosphatase (1-18:0, 2-18:1), vacuolar membrane | H2O + 1,2-diacylglycerol 3-diphosphate (1-18:0, 2-18:1) => phosphate + phosphatidate (1-18:0, 2-18:1) + 2 H+ | vm | 3.1.3.4, 3.1.3.81 | Q59TT9 or Q59W68 or Q5AH74 or A0A1D8PPA6 | 22345606
PA kinase (1-18:0, 2-18:1), vacuolar membrane | phosphatidate (1-18:0, 2-18:1) + H+ + ATP <=> ADP + 1,2-diacylglycerol 3-diphosphate (1-18:0, 2-18:1) | vm | - | - | -
DGPP phosphatase (1-18:1, 2-18:1), vacuolar membrane | H2O + 1,2-diacylglycerol 3-diphosphate (1-18:1, 2-18:1) => phosphate + phosphatidate (1-18:1, 2-18:1) + 2 H+ | vm | 3.1.3.4, 3.1.3.81 | Q59TT9 or Q59W68 or Q5AH74 or A0A1D8PPA6 | 22345606
PA kinase (1-18:1, 2-18:1), vacuolar membrane | phosphatidate (1-18:1, 2-18:1) + H+ + ATP <=> ADP + 1,2-diacylglycerol 3-diphosphate (1-18:1, 2-18:1) | vm | - | - | -